filtered-Reactions.tbl (DriesClose/Validation-PaRMMoSaHN): Reactions with no subsystem (part 2 of 2)
Organism: an organism or community that the file does not name
295 reactions and 167 genes.

140. Na+/K+-exchanging ATPase (rxn10578_c0)
   H2O [cytosol] + ATP [cytosol] + Na+ [cytosol] + K+ [extracellular space] => Phosphate [cytosol] + H+ [cytosol] + ADP [cytosol] + Na+ [extracellular space] + K+ [cytosol]
   Genes: HFBJIN_01645 or HFBJIN_05620 or HFBJIN_07880 or HFBJIN_15765 or HFBJIN_21835

141. potassium sodium antiporter (rxn10820_c0)
   Na+ [extracellular space] + K+ [cytosol] <=> Na+ [cytosol] + K+ [extracellular space]
   Genes: HFBJIN_10540 or HFBJIN_14105 or HFBJIN_14770 or HFBJIN_15755 or HFBJIN_15760 or HFBJIN_16735 or HFBJIN_20830 or HFBJIN_23020

142. L-arabinose transport via ABC system (rxn10822_c0)
   H2O [cytosol] + ATP [cytosol] + D-Arabinose [extracellular space] => Phosphate [cytosol] + H+ [cytosol] + ADP [cytosol] + D-Arabinose [cytosol]
   Genes: HFBJIN_05020 or HFBJIN_12400 or HFBJIN_14145 or HFBJIN_21065 or HFBJIN_22675 or HFBJIN_22735

143. D-Arabinose transport via proton symport (rxn12574_c0)
   H+ [extracellular space] + D-Arabinose [extracellular space] <=> H+ [cytosol] + D-Arabinose [cytosol]
   Genes: HFBJIN_00705 or HFBJIN_07485 or HFBJIN_09935 or HFBJIN_14770 or HFBJIN_15740 or HFBJIN_20830 or HFBJIN_23105

144. CoA transporter (rxn10832_c0)
   CoA [extracellular space] <=> CoA [cytosol]
   Genes: HFBJIN_10905

145. ATP phosphohydrolase (polar-amino-acid-importing) (rxn10862_c0), EC 3.6.3.21
   H2O [cytosol] + ATP [cytosol] + Glycine [extracellular space] => Phosphate [cytosol] + H+ [cytosol] + ADP [cytosol] + Glycine [cytosol]
   Genes: HFBJIN_14290 or HFBJIN_14855 or HFBJIN_14860

146. ATP phosphohydrolase (polar-amino-acid-importing) (rxn10883_c0), EC 3.6.3.21
   H2O [cytosol] + ATP [cytosol] + L-Serine [extracellular space] => Phosphate [cytosol] + H+ [cytosol] + ADP [cytosol] + L-Serine [cytosol]
   Genes: HFBJIN_14290 or HFBJIN_21220 or HFBJIN_24360 or HFBJIN_26060 or HFBJIN_26070

147. rxn11140 (rxn11140_c0)
   H2O [cytosol] + ATP [cytosol] + Maltodextrin [extracellular space] => Phosphate [cytosol] + H+ [cytosol] + ADP [cytosol] + Maltodextrin [cytosol]
   Genes: HFBJIN_05020 or HFBJIN_14970 or HFBJIN_25290

148. ammonia transporter (rxn11158_c0)
   H+ [extracellular space] + NH3 [extracellular space] => H+ [cytosol] + NH3 [cytosol]
   Genes: HFBJIN_25985

149. phosphate ABC transporter permease protein (rxn11268_c0)
   PPi [cytosol] + 3 H+ [cytosol] => 3 H+ [extracellular space] + PPi [extracellular space]
   Genes: HFBJIN_26090

150. transport of lactate [extraorganism-cytosol](secondary symport) (rxn12365_c0)
   H+ [extracellular space] + L-Lactate [periplasm] <=> H+ [cytosol] + L-Lactate [cytosol]
   Genes: HFBJIN_14930 or HFBJIN_22940

151. L-lactate reversible transport via proton symport (rxn05602_c0)
   H+ [extracellular space] + L-Lactate [extracellular space] <=> H+ [cytosol] + L-Lactate [cytosol]
   Genes: HFBJIN_14930 or HFBJIN_22940

152. L-lactate transport out via proton antiport (rxn10818_c0)
   L-Lactate [cytosol] + H+ [extracellular space] => H+ [cytosol] + L-Lactate [extracellular space]
   Genes: HFBJIN_14930 or HFBJIN_22940

153. transport of fumarate [extraorganism-cytosol](secondary symport) (rxn12423_c0)
   H+ [extracellular space] + Fumarate [periplasm] <=> H+ [cytosol] + Fumarate [cytosol]
   Genes: HFBJIN_08260 or HFBJIN_09935 or HFBJIN_16735 or HFBJIN_25995

154. Transport of dicarboxylates, extracellular (rxn05561_c0), EC 2.A.56.-.-
   2 H+ [extracellular space] + Fumarate [extracellular space] <=> 2 H+ [cytosol] + Fumarate [cytosol]
   Genes: HFBJIN_08260 or HFBJIN_09935 or HFBJIN_16735 or HFBJIN_25995

155. FUMt3 (rxn10901_c0)
   Fumarate [cytosol] + H+ [extracellular space] => H+ [cytosol] + Fumarate [extracellular space]
   Genes: HFBJIN_08260 or HFBJIN_09935 or HFBJIN_16735 or HFBJIN_25995

156. transport of no3- [extraorganism-cytosol](secondary symport) (rxn12431_c0)
   H+ [extracellular space] + Nitrate [periplasm] <=> H+ [cytosol] + Nitrate [cytosol]
   Genes: HFBJIN_15275

157. nitrate transport in via proton symport (rxn05627_c0)
   Nitrate [extracellular space] + H+ [extracellular space] <=> H+ [cytosol] + Nitrate [cytosol]
   Genes: HFBJIN_15275

158. NO3t3 (rxn10977_c0)
   Nitrate [cytosol] + H+ [extracellular space] => H+ [cytosol] + Nitrate [extracellular space]
   Genes: HFBJIN_15275

159. nitrate-transporting ATPase (rxn05171_c0), EC 3.6.3.26, 7.3.2.e
   H2O [cytosol] + ATP [cytosol] + Nitrate [extracellular space] => Phosphate [cytosol] + H+ [cytosol] + ADP [cytosol] + Nitrate [cytosol]
   Genes: HFBJIN_03315 or HFBJIN_19450

160. transport of benzoate [periplasm-cytosol](secondary symport) irreversible (rxn12435_c0)
   H+ [extracellular space] + Benzoate [extracellular space] <=> H+ [cytosol] + Benzoate [cytosol]
   Genes: HFBJIN_16735

161. transport of l-tyrosine [extraorganism-cytosol](secondary symport) (rxn12459_c0)
   H+ [extracellular space] + L-Tyrosine [periplasm] <=> H+ [cytosol] + L-Tyrosine [cytosol]
   Genes: HFBJIN_04400 or HFBJIN_14950

162. TYRt6 (rxn05301_c0), EC 2.A.3.1.-
   H+ [extracellular space] + L-Tyrosine [extracellular space] <=> H+ [cytosol] + L-Tyrosine [cytosol]
   Genes: HFBJIN_04400 or HFBJIN_14950

163. L-tyrosine transport in via proton antiport (vacuolar) (rxn13411_c0)
   L-Tyrosine [cytosol] + H+ [extracellular space] => H+ [cytosol] + L-Tyrosine [extracellular space]
   Genes: HFBJIN_04400 or HFBJIN_14950

164. transport of fe+2 [extraorganism-cytosol](secondary symport) (rxn12504_c0)
   H+ [extracellular space] + Fe2+ [periplasm] => H+ [cytosol] + Fe2+ [cytosol]
   Genes: HFBJIN_15140 or HFBJIN_15365 or HFBJIN_20690

165. Transport of Fe2+ (rxn08473_c0)
   H+ [extracellular space] + Fe2+ [extracellular space] <=> H+ [cytosol] + Fe2+ [cytosol]
   Genes: HFBJIN_15140 or HFBJIN_15365 or HFBJIN_20690

166. iron (Fe+2) transport out via proton antiport (periplasm) (rxn08474_c0)
   H+ [extracellular space] + Fe2+ [cytosol] => H+ [cytosol] + Fe2+ [extracellular space]
   Genes: HFBJIN_15140 or HFBJIN_15365 or HFBJIN_20690

167. iron (II) transport via ABC system (rxn05555_c0)
   H2O [cytosol] + ATP [cytosol] + Fe2+ [extracellular space] => Phosphate [cytosol] + H+ [cytosol] + ADP [cytosol] + Fe2+ [cytosol]
   Genes: HFBJIN_02700 or HFBJIN_05650 or HFBJIN_11135 or HFBJIN_11140 or HFBJIN_12465 or HFBJIN_12770 or HFBJIN_14440 or HFBJIN_15520 or HFBJIN_15545 or HFBJIN_15630 or HFBJIN_15900 or HFBJIN_17180 or HFBJIN_18985 or HFBJIN_19260 or HFBJIN_19270 or HFBJIN_21310 or HFBJIN_24465 or HFBJIN_25290

168. D-Glucosamine transport via proton antiport (rxn12526_c0)
   H+ [extracellular space] + GLUM [cytosol] => H+ [cytosol] + GLUM [extracellular space]
   Genes: HFBJIN_00705 or HFBJIN_23105

169. D-glucosamine transport via PEP:Pyr PTS (rxn05569_c0)
   Phosphoenolpyruvate [cytosol] + GLUM [extracellular space] => Pyruvate [cytosol] + D-Glucosamine phosphate [cytosol]
   Genes: HFBJIN_03880 or HFBJIN_03980 or HFBJIN_04165 or HFBJIN_13740 or HFBJIN_18080 or HFBJIN_22225 or HFBJIN_23040 or HFBJIN_23055 or HFBJIN_23890

170. Xylitol transport via proton symport (rxn12532_c0)
   H+ [extracellular space] + Xylitol [extracellular space] <=> H+ [cytosol] + Xylitol [cytosol]
   Genes: HFBJIN_00705

171. Itaconate transport via proton symport (rxn12562_c0)
   2 H+ [extracellular space] + Itaconate [extracellular space] <=> 2 H+ [cytosol] + Itaconate [cytosol]
   Genes: HFBJIN_16735

172. Mannitol transport via proton symport (rxn12587_c0)
   H+ [extracellular space] + D-Mannitol [extracellular space] <=> H+ [cytosol] + D-Mannitol [cytosol]
   Genes: HFBJIN_00705

173. Cellobiose transport via proton symport (rxn12598_c0)
   H+ [extracellular space] + CELB [extracellular space] <=> H+ [cytosol] + CELB [cytosol]
   Genes: HFBJIN_00705 or HFBJIN_19280

174. NAD transport, nuclear through pores (rxn13361_c0)
   NAD [extracellular space] <=> NAD [cytosol]
   Genes: HFBJIN_16525

175. NADH-Ubiquinone Oxidoreductase (Na+ translocating) (rxn13753_c0)
   H+ [cytosol] + NADH [cytosol] + 2 Na+ [cytosol] + Ubiquinone-8 [cytosol] => NAD [cytosol] + 2 Na+ [extracellular space] + Ubiquinol-8 [cytosol]
   Genes: HFBJIN_00285 or HFBJIN_02550 or HFBJIN_02945 or HFBJIN_05095 or HFBJIN_05330 or HFBJIN_07485 or HFBJIN_07990 or HFBJIN_08260 or HFBJIN_09480 or HFBJIN_09795 or HFBJIN_12560 or HFBJIN_12920 or HFBJIN_14105 or HFBJIN_14880 or HFBJIN_15150 or HFBJIN_15760 or HFBJIN_20595 or HFBJIN_20830 or HFBJIN_23020

176. Arsenite transporter (rxn13759_c0)
   H+ [extracellular space] + Arsenate [extracellular space] <=> H+ [cytosol] + Arsenate [cytosol]
   Genes: HFBJIN_10985

177. 4-Aminobutyrate transport via ABC system (rxn13794_c0)
   H2O [cytosol] + ATP [cytosol] + GABA [extracellular space] => Phosphate [cytosol] + H+ [cytosol] + ADP [cytosol] + GABA [cytosol]
   Genes: HFBJIN_25290 or HFBJIN_26070

178. D-mannose transport via ABC system (rxn13849_c0)
   H2O [cytosol] + ATP [cytosol] + D-Mannose [extracellular space] => Phosphate [cytosol] + H+ [cytosol] + ADP [cytosol] + D-Mannose [cytosol]
   Genes: HFBJIN_05020 or HFBJIN_22735 or HFBJIN_25240

179. D-mannitol transport via ABC system (rxn13853_c0)
   H2O [cytosol] + ATP [cytosol] + D-Mannitol [extracellular space] => Phosphate [cytosol] + H+ [cytosol] + ADP [cytosol] + D-Mannitol [cytosol]
   Genes: HFBJIN_05020

180. TRANS-RXNAVI-26716.ce (rxn29736_c0)
   GTP [cytosol] + H+ [extracellular space] => H+ [cytosol] + GTP [extracellular space]
   Genes: HFBJIN_23020

181. Deoxycholate transporter (rxn43262_c0)
   H+ [cytosol] + Deoxycholate [cytosol] <=> H+ [extracellular space] + Deoxycholate [extracellular space]
   Genes: HFBJIN_00285 or HFBJIN_12920 or HFBJIN_14880 or HFBJIN_15150 or HFBJIN_15740 or HFBJIN_20830

182. Cholate transporter (rxn47305_c0)
   H+ [cytosol] + Cholate [cytosol] <=> H+ [extracellular space] + Cholate [extracellular space]
   Genes: HFBJIN_20830

183. folate ABC transporter (rxn90019_c0)
   H2O [cytosol] + ATP [cytosol] + Folate [extracellular space] => Phosphate [cytosol] + H+ [cytosol] + ADP [cytosol] + Folate [cytosol]
   Genes: HFBJIN_01085

184. N acetylgalactosamine via PTS (rxn90046_c0)
   H+ [cytosol] + Phosphoenolpyruvate [cytosol] + N-Acetyl-D-chondrosamine [extracellular space] => Pyruvate [cytosol] + N-Acetyl-D-galactosamine 6-phosphate [cytosol]
   Genes: HFBJIN_03980 or HFBJIN_15025

185. putative sulfoquinovose transporter (rxn90101_c0)
   H+ [extracellular space] + 6-deoxy-6-sulfo-D-glucopyranose [extracellular space] <=> H+ [cytosol] + 6-deoxy-6-sulfo-D-glucopyranose [cytosol]
   Genes: HFBJIN_09480

186. DHPS transporter (rxn90102_c0)
   H+ [extracellular space] + (S)-2,3-Dihydroxypropane-1-sulfonate-e0 [extracellular space] <=> H+ [cytosol] + (S)-2,3-Dihydroxypropane-1-sulfonate-c0 [cytosol]
   Genes: HFBJIN_09480

187. H2Ot5 (rxn05319_c0)
   H2O [extracellular space] <=> H2O [cytosol]

188. CO2 transporter via diffusion (rxn05467_c0)
   CO2 [extracellular space] <=> CO2 [cytosol]

189. O2 transport via diffusion (rxn05468_c0)
   O2 [extracellular space] <=> O2 [cytosol]

190. 5-Methylthio-D-ribose transport in/out via proton symport (rxn05481_c0)
   H+ [extracellular space] + 5-Methylthio-D-ribose [extracellular space] <=> H+ [cytosol] + 5-Methylthio-D-ribose [cytosol]

191. (R)-Propane-1,2-diol transport via diffusion (extracellular to periplasm) (rxn07919_c0)
   (R)-1,2-Propanediol [cytosol] <=> (R)-1,2-Propanediol [extracellular space]

192. (S)-Propane-1,2-diol transport via diffusion (extracellular to periplasm) (rxn07921_c0)
   1,2-Propanediol [cytosol] <=> 1,2-Propanediol [extracellular space]

193. acetaldehyde transport via diffusion (extracellular to periplasm) (rxn08032_c0)
   Acetaldehyde [cytosol] <=> Acetaldehyde [extracellular space]

194. Cyanide transport via diffusion (extracellular to periplasm) (rxn08276_c0)
   HCN [cytosol] <=> HCN [extracellular space]

195. Dimethyl sulfoxide transport via diffusion (extracellular to periplasm) (rxn08358_c0)
   DMSO [cytosol] <=> DMSO [extracellular space]

196. Dimethyl sulfide transport via diffusion (extracellular to periplasm) (rxn08359_c0)
   Methyl sulfide [cytosol] <=> Methyl sulfide [extracellular space]

197. ethanol transport via diffusion (extracellular to periplasm) (rxn08428_c0)
   Ethanol [cytosol] <=> Ethanol [extracellular space]

198. formaldehyde transport via diffusion (extracellular to periplasm) (rxn08461_c0)
   Formaldehyde [cytosol] <=> Formaldehyde [extracellular space]

199. Glyceraldehyde transport via diffusion (extracellular to periplasm) (rxn08635_c0)
   D-Glyceraldehyde [cytosol] <=> D-Glyceraldehyde [extracellular space]

200. hydrogen peroxide transport via diffusion (external) (rxn08685_c0)
   H2O2 [cytosol] <=> H2O2 [extracellular space]

201. h2s transport (periplasm) (rxn08689_c0)
   H+ [cytosol] + H2S [cytosol] <=> H+ [extracellular space] + H2S [extracellular space]

202. hydrogen transport via diffusion (extracellular to periplasm) (rxn08691_c0)
   H2 [cytosol] <=> H2 [extracellular space]

203. Indole transport via diffusion (extracellular to periplasm) (rxn08751_c0)
   indol [cytosol] <=> indol [extracellular space]

204. nitrious oxide transport via diffusion (extracellular to periplasm) (rxn08966_c0)
   Nitrous oxide [cytosol] <=> Nitrous oxide [extracellular space]

205. nitric oxide transport via diffusion (extracellular to periplasm) (rxn09008_c0)
   NO [cytosol] <=> NO [extracellular space]

206. propanal transport via diffusion (extracellular to periplasm) (rxn09169_c0)
   Propanal [cytosol] <=> Propanal [extracellular space]

207. Trimethylamine N-oxide transport via diffusion (extracellular to periplasm) (rxn09317_c0)
   (CH3)3NO [cytosol] <=> (CH3)3NO [extracellular space]

208. Methanethiol Transport (rxn10470_c0)
   MTTL [extracellular space] <=> MTTL [cytosol]

209. Methane Transport (rxn10471_c0)
   Methane [extracellular space] <=> Methane [cytosol]

210. CO transporter via diffusion (rxn10480_c0)
   H+ [extracellular space] + CO [cytosol] <=> H+ [cytosol] + CO [extracellular space]

211. Methanol diffusion (rxn10570_c0)
   Methanol [extracellular space] <=> Methanol [cytosol]

212. Nitrogen exchange, diffusion (rxn10577_c0)
   N2 [extracellular space] <=> N2 [cytosol]

213. Ex16 (rxn31154_c0)
   hn [extracellular space] <=> hn [cytosol]

214. TrnRxn_cpd03662 (rxn39175_c0)
   n-Butanol [cytosol] <=> n-Butanol [extracellular space]

215. Acetone diffusion (rxn90022_c0)
   Acetone [cytosol] <=> Acetone [extracellular space]

216. rxn90023_c0
   1,3-Propanediol [cytosol] <=> 1,3-Propanediol [extracellular space]

217. Heme transport via ABC system (rxn05148_c0)
   H2O [cytosol] + ATP [cytosol] + Heme [extracellular space] => Phosphate [cytosol] + H+ [cytosol] + ADP [cytosol] + Heme [cytosol]
   Genes: HFBJIN_05650 or HFBJIN_20330

218. heme-transporting ATPase (rxn09115_c0), EC 3.6.3.41
   H2O [cytosol] + ATP [cytosol] + Heme [cytosol] => Phosphate [cytosol] + H+ [cytosol] + ADP [cytosol] + Heme [extracellular space]
   Genes: HFBJIN_05650 or HFBJIN_20330

219. zinc transport via ABC system (rxn05150_c0), EC 3.A.1.15.-, 7.2.2.s
   H2O [cytosol] + ATP [cytosol] + Zn2+ [extracellular space] => Phosphate [cytosol] + H+ [cytosol] + ADP [cytosol] + Zn2+ [cytosol]
   Genes: HFBJIN_00605 or HFBJIN_02700 or HFBJIN_07820 or HFBJIN_15900 or HFBJIN_24465

220. Zn2+-exporting ATPase (rxn09388_c0), EC 3.6.3.5, 7.2.2.j
   H2O [cytosol] + ATP [cytosol] + Zn2+ [cytosol] => Phosphate [cytosol] + H+ [cytosol] + ADP [cytosol] + Zn2+ [extracellular space]
   Genes: HFBJIN_00605 or HFBJIN_02700 or HFBJIN_07820 or HFBJIN_15900 or HFBJIN_24465

221. zinc (Zn+2) transport out via proton antiport (periplasm) (rxn09389_c0)
   Zn2+ [cytosol] + 2 H+ [extracellular space] <=> 2 H+ [cytosol] + Zn2+ [extracellular space]
   Genes: HFBJIN_04400 or HFBJIN_09795 or HFBJIN_12920 or HFBJIN_13925 or HFBJIN_14880 or HFBJIN_15140 or HFBJIN_15150 or HFBJIN_20690

222. ATP phosphohydrolase (polar-amino-acid-importing) (rxn05151_c0), EC 3.6.3.21
   H2O [cytosol] + ATP [cytosol] + L-Lysine [extracellular space] => Phosphate [cytosol] + H+ [cytosol] + ADP [cytosol] + L-Lysine [cytosol]
   Genes: HFBJIN_12465 or HFBJIN_24360 or HFBJIN_24370

223. L-lysine transport out via proton antiport reversible (rxn05305_c0)
   L-Lysine [cytosol] + H+ [extracellular space] => H+ [cytosol] + L-Lysine [extracellular space]
   Genes: HFBJIN_04400 or HFBJIN_14950 or HFBJIN_20830 or HFBJIN_25995

224. Lysine transporter (rxn08854_c0)
   L-Lysine [extracellular space] + H+ [extracellular space] <=> H+ [cytosol] + L-Lysine [cytosol]
   Genes: HFBJIN_04400 or HFBJIN_14950 or HFBJIN_20830 or HFBJIN_25995

225. ATP phosphohydrolase (polar-amino-acid-importing) (rxn05154_c0), EC 3.6.3.21, 3.A.1.3.-
   H2O [cytosol] + ATP [cytosol] + L-Arginine [extracellular space] => Phosphate [cytosol] + H+ [cytosol] + ADP [cytosol] + L-Arginine [cytosol]
   Genes: HFBJIN_12465 or HFBJIN_24360 or HFBJIN_24370

226. Arginine symporter (rxn05303_c0)
   L-Arginine [extracellular space] + H+ [extracellular space] <=> H+ [cytosol] + L-Arginine [cytosol]
   Genes: HFBJIN_04400 or HFBJIN_14950 or HFBJIN_20830 or HFBJIN_25995

227. L-arginine transport out via proton antiport (cytoplasm to periplasm) (rxn08154_c0)
   L-Arginine [cytosol] + H+ [extracellular space] => H+ [cytosol] + L-Arginine [extracellular space]
   Genes: HFBJIN_04400 or HFBJIN_14950 or HFBJIN_20830 or HFBJIN_25995

228. ATP phosphohydrolase (polar-amino-acid-importing) (rxn05155_c0), EC 3.6.3.21, 7.4.2.1
   H2O [cytosol] + ATP [cytosol] + L-Glutamine [extracellular space] => Phosphate [cytosol] + H+ [cytosol] + ADP [cytosol] + L-Glutamine [cytosol]
   Genes: HFBJIN_12465 or HFBJIN_21220 or HFBJIN_24360

229. Na+ Glutamine symporter (rxn05216_c0)
   L-Glutamine [extracellular space] + Na+ [extracellular space] <=> L-Glutamine [cytosol] + Na+ [cytosol]
   Genes: HFBJIN_04400 or HFBJIN_20595

230. L-glutamine reversible transport via proton symport (rxn09678_c0)
   L-Glutamine [extracellular space] + H+ [extracellular space] <=> H+ [cytosol] + L-Glutamine [cytosol]
   Genes: HFBJIN_04400 or HFBJIN_20595

231. L-glutamine transport in via proton antiport (vacuolar) (rxn13301_c0)
   L-Glutamine [cytosol] + H+ [extracellular space] => H+ [cytosol] + L-Glutamine [extracellular space]
   Genes: HFBJIN_04400 or HFBJIN_20595

232. ornithine transport via ABC system (rxn05156_c0), EC 3.6.3.21
   H2O [cytosol] + ATP [cytosol] + Ornithine [extracellular space] => Phosphate [cytosol] + H+ [cytosol] + ADP [cytosol] + Ornithine [cytosol]
   Genes: HFBJIN_24360

233. Arginine permease (rxn05628_c0)
   Ornithine [extracellular space] + H+ [extracellular space] <=> H+ [cytosol] + Ornithine [cytosol]
   Genes: HFBJIN_25995

234. ornithine mitochondrial transport via proton antiport (rxn09731_c0)
   Ornithine [cytosol] + H+ [extracellular space] => H+ [cytosol] + Ornithine [extracellular space]
   Genes: HFBJIN_25995

235. monosaccharide-transporting ATPase (rxn05160_c0), EC 3.6.3.17
   H2O [cytosol] + ATP [cytosol] + D-Ribose [extracellular space] => Phosphate [cytosol] + H+ [cytosol] + ADP [cytosol] + D-Ribose [cytosol]
   Genes: HFBJIN_12400 or HFBJIN_16210 or HFBJIN_22735 or HFBJIN_25440

236. D-ribose transport out via ABC system (rxn05644_c0), EC 3.A.1.2.-
   H2O [cytosol] + ATP [cytosol] + D-Ribose [cytosol] => Phosphate [cytosol] + H+ [cytosol] + ADP [cytosol] + D-Ribose [extracellular space]
   Genes: HFBJIN_12400 or HFBJIN_16210 or HFBJIN_22735 or HFBJIN_25440

237. nonpolar-amino-acid-transporting ATPase (rxn05161_c0), EC 3.6.3.22
   H2O [cytosol] + ATP [cytosol] + L-Leucine [extracellular space] => Phosphate [cytosol] + H+ [cytosol] + ADP [cytosol] + L-Leucine [cytosol]
   Genes: HFBJIN_14290 or HFBJIN_26060 or HFBJIN_26070

238. L-leucine transport in via sodium symport (rxn05240_c0)
   L-Leucine [extracellular space] + Na+ [extracellular space] <=> L-Leucine [cytosol] + Na+ [cytosol]
   Genes: HFBJIN_04400 or HFBJIN_17060 or HFBJIN_20595

239. Branched chain amino acid:H+ symporter (Leucine) (rxn05243_c0)
   L-Leucine [extracellular space] + H+ [extracellular space] <=> H+ [cytosol] + L-Leucine [cytosol]
   Genes: HFBJIN_04400 or HFBJIN_17060 or HFBJIN_20595

240. L-leucine transport in via proton antiport (vacuolar) (rxn13339_c0)
   L-Leucine [cytosol] + H+ [extracellular space] => H+ [cytosol] + L-Leucine [extracellular space]
   Genes: HFBJIN_04400 or HFBJIN_17060 or HFBJIN_20595

241. putrescine transport via ABC system (rxn05163_c0), EC 3.6.3.31
   H2O [cytosol] + ATP [cytosol] + Putrescine [extracellular space] => Phosphate [cytosol] + H+ [cytosol] + ADP [cytosol] + Putrescine [cytosol]
   Genes: HFBJIN_05020 or HFBJIN_25290

242. putrescine transport in via proton antiport, irreversible (rxn13392_c0)
   Putrescine [cytosol] + H+ [extracellular space] => H+ [cytosol] + Putrescine [extracellular space]
   Genes: HFBJIN_14950

243. Transport of putrescine, extracellular (rxn05687_c0)
   Putrescine [extracellular space] + H+ [extracellular space] => H+ [cytosol] + Putrescine [cytosol]
   Genes: HFBJIN_14950

244. ATP phosphohydrolase (polar-amino-acid-importing) (rxn05164_c0), EC 3.6.3.21
   H2O [cytosol] + ATP [cytosol] + L-Histidine [extracellular space] => Phosphate [cytosol] + H+ [cytosol] + ADP [cytosol] + L-Histidine [cytosol]
   Genes: HFBJIN_12465 or HFBJIN_14290 or HFBJIN_14860 or HFBJIN_15620 or HFBJIN_21220 or HFBJIN_24360 or HFBJIN_24370

245. HISt2 (rxn05299_c0)
   L-Histidine [extracellular space] + H+ [extracellular space] <=> H+ [cytosol] + L-Histidine [cytosol]
   Genes: HFBJIN_04400 or HFBJIN_14950 or HFBJIN_20285 or HFBJIN_20830 or HFBJIN_22820 or HFBJIN_25995

246. L-histidine transport in via proton antiport (vacuolar) (rxn13314_c0)
   L-Histidine [cytosol] + H+ [extracellular space] => H+ [cytosol] + L-Histidine [extracellular space]
   Genes: HFBJIN_04400 or HFBJIN_14950 or HFBJIN_20285 or HFBJIN_20830 or HFBJIN_22820 or HFBJIN_25995

247. Cobalt-ABC transport (rxn05166_c0)
   H2O [cytosol] + ATP [cytosol] + Co2+ [extracellular space] => Phosphate [cytosol] + H+ [cytosol] + ADP [cytosol] + Co2+ [cytosol]
   Genes: HFBJIN_01080 or HFBJIN_01085 or HFBJIN_05650 or HFBJIN_07820 or HFBJIN_16080 or HFBJIN_18940 or HFBJIN_19020 or HFBJIN_19025 or HFBJIN_24465

248. Cobalt (Co+2) ABC transporter (periplasm) (rxn08239_c0)
   H2O [cytosol] + ATP [cytosol] + Co2+ [cytosol] => Phosphate [cytosol] + H+ [cytosol] + ADP [cytosol] + Co2+ [extracellular space]
   Genes: HFBJIN_01080 or HFBJIN_01085 or HFBJIN_05650 or HFBJIN_07820 or HFBJIN_16080 or HFBJIN_18940 or HFBJIN_19020 or HFBJIN_19025 or HFBJIN_24465

249. cobalt (Co+2) transport out via proton antiport (periplasm) (rxn08240_c0)
   Co2+ [cytosol] + 2 H+ [extracellular space] <=> 2 H+ [cytosol] + Co2+ [extracellular space]
   Genes: HFBJIN_04400 or HFBJIN_12920 or HFBJIN_13925 or HFBJIN_15140 or HFBJIN_15150 or HFBJIN_20690

250. ATP phosphohydrolase (polar-amino-acid-importing) (rxn05169_c0), EC 3.6.3.21
   H2O [cytosol] + ATP [cytosol] + L-Threonine [extracellular space] => Phosphate [cytosol] + H+ [cytosol] + ADP [cytosol] + L-Threonine [cytosol]
   Genes: HFBJIN_21220 or HFBJIN_24360 or HFBJIN_26060 or HFBJIN_26070

251. THRt2 (rxn05300_c0)
   L-Threonine [extracellular space] + H+ [extracellular space] <=> H+ [cytosol] + L-Threonine [cytosol]
   Genes: HFBJIN_04400 or HFBJIN_14950 or HFBJIN_20595

252. L-threonine efflux transport via proton antiport (periplasm) (rxn09304_c0)
   L-Threonine [cytosol] + H+ [extracellular space] => H+ [cytosol] + L-Threonine [extracellular space]
   Genes: HFBJIN_04400 or HFBJIN_14950 or HFBJIN_20595

253. L-threonine  via sodium symport (periplasm) (rxn09306_c0)
   L-Threonine [extracellular space] + Na+ [extracellular space] <=> L-Threonine [cytosol] + Na+ [cytosol]
   Genes: HFBJIN_04400 or HFBJIN_14950 or HFBJIN_20595

254. transport of l-threonine [cytosol-extraorganism](secondary antiport) (rxn12456_c0)
   L-Threonine [cytosol] + H+ [extracellular space] <=> H+ [cytosol] + L-Threonine [periplasm]
   Genes: HFBJIN_04400 or HFBJIN_14950 or HFBJIN_20595

255. L-arabinose transport via ABC system (rxn05173_c0)
   H2O [cytosol] + ATP [cytosol] + L-Arabinose [extracellular space] => Phosphate [cytosol] + H+ [cytosol] + ADP [cytosol] + L-Arabinose [cytosol]
   Genes: HFBJIN_05020 or HFBJIN_12400 or HFBJIN_14145 or HFBJIN_21065 or HFBJIN_22675 or HFBJIN_22735

256. L-arabinose transport via proton symport (rxn05500_c0)
   L-Arabinose [extracellular space] + H+ [extracellular space] <=> H+ [cytosol] + L-Arabinose [cytosol]
   Genes: HFBJIN_00705 or HFBJIN_07485 or HFBJIN_09935 or HFBJIN_14770 or HFBJIN_15740 or HFBJIN_20830 or HFBJIN_23105

257. L-arabinose transport via proton antiport (periplasm) (rxn08141_c0)
   L-Arabinose [cytosol] + H+ [extracellular space] => H+ [cytosol] + L-Arabinose [extracellular space]
   Genes: HFBJIN_00705 or HFBJIN_07485 or HFBJIN_09935 or HFBJIN_14770 or HFBJIN_15740 or HFBJIN_20830 or HFBJIN_23105

258. nickel transport via ABC system (rxn05174_c0), EC 3.6.3.24, 7.2.2.i
   H2O [cytosol] + ATP [cytosol] + Ni2+ [extracellular space] => Phosphate [cytosol] + H+ [cytosol] + ADP [cytosol] + Ni2+ [cytosol]
   Genes: HFBJIN_05620 or HFBJIN_05650 or HFBJIN_07820 or HFBJIN_18940 or HFBJIN_19020 or HFBJIN_20320 or HFBJIN_20325 or HFBJIN_20330 or HFBJIN_24465 or HFBJIN_25235 or HFBJIN_25240

259. Nickle (Ni+2) ABC transporter (periplasm) (rxn08989_c0)
   H2O [cytosol] + ATP [cytosol] + Ni2+ [cytosol] => Phosphate [cytosol] + H+ [cytosol] + ADP [cytosol] + Ni2+ [extracellular space]
   Genes: HFBJIN_05620 or HFBJIN_05650 or HFBJIN_07820 or HFBJIN_18940 or HFBJIN_19020 or HFBJIN_20320 or HFBJIN_20325 or HFBJIN_20330 or HFBJIN_24465 or HFBJIN_25235 or HFBJIN_25240

260. nickle (Ni+2) transport out via proton antiport (periplasm) (rxn08990_c0)
   Ni2+ [cytosol] + 2 H+ [extracellular space] <=> 2 H+ [cytosol] + Ni2+ [extracellular space]
   Genes: HFBJIN_00285 or HFBJIN_04400 or HFBJIN_12920 or HFBJIN_13925 or HFBJIN_15140 or HFBJIN_15150 or HFBJIN_20690

261. nonpolar-amino-acid-transporting ATPase (rxn05179_c0), EC 3.6.3.22
   H2O [cytosol] + ATP [cytosol] + L-Isoleucine [extracellular space] => Phosphate [cytosol] + H+ [cytosol] + ADP [cytosol] + L-Isoleucine [cytosol]
   Genes: HFBJIN_14290 or HFBJIN_26060 or HFBJIN_26070

262. L-isoleucine transport in via sodium symport (rxn05241_c0)
   L-Isoleucine [extracellular space] + Na+ [extracellular space] <=> L-Isoleucine [cytosol] + Na+ [cytosol]
   Genes: HFBJIN_04400 or HFBJIN_07990 or HFBJIN_17060 or HFBJIN_20595

263. Branched chain amino acid:H+ symporter (Isoleucine) (rxn05244_c0)
   L-Isoleucine [extracellular space] + H+ [extracellular space] <=> H+ [cytosol] + L-Isoleucine [cytosol]
   Genes: HFBJIN_04400 or HFBJIN_07990 or HFBJIN_17060 or HFBJIN_20595

264. L-isoleucine transport in via proton antiport (vacuolar) (rxn13321_c0)
   L-Isoleucine [cytosol] + H+ [extracellular space] => H+ [cytosol] + L-Isoleucine [extracellular space]
   Genes: HFBJIN_04400 or HFBJIN_07990 or HFBJIN_17060 or HFBJIN_20595

265. nonpolar-amino-acid-transporting ATPase (rxn05219_c0), EC 3.6.3.22
   H2O [cytosol] + ATP [cytosol] + L-Methionine [extracellular space] => Phosphate [cytosol] + H+ [cytosol] + ADP [cytosol] + L-Methionine [cytosol]
   Genes: HFBJIN_14290 or HFBJIN_15620 or HFBJIN_26060

266. L-methionine transport out via proton antiport (rxn05615_c0)
   L-Methionine [cytosol] + H+ [extracellular space] => H+ [cytosol] + L-Methionine [extracellular space]
   Genes: HFBJIN_04400 or HFBJIN_14950

267. L-methionine reversible transport via proton symport (rxn09672_c0)
   H+ [extracellular space] + L-Methionine [extracellular space] <=> H+ [cytosol] + L-Methionine [cytosol]
   Genes: HFBJIN_04400 or HFBJIN_14950

268. ATP phosphohydrolase (polar-amino-acid-importing) (rxn05237_c0), EC 3.6.3.21
   H2O [cytosol] + ATP [cytosol] + L-Cysteine [extracellular space] => Phosphate [cytosol] + H+ [cytosol] + ADP [cytosol] + L-Cysteine [cytosol]
   Genes: HFBJIN_16000 or HFBJIN_24005 or HFBJIN_24360

269. L-cysteine export via ABC system (cytoplasm to periplasm) (rxn08280_c0)
   H2O [cytosol] + ATP [cytosol] + L-Cysteine [cytosol] => Phosphate [cytosol] + H+ [cytosol] + ADP [cytosol] + L-Cysteine [extracellular space]
   Genes: HFBJIN_16000 or HFBJIN_24005 or HFBJIN_24360

270. L-cysteine reversible transport via proton symport (rxn09690_c0)
   H+ [extracellular space] + L-Cysteine [extracellular space] <=> H+ [cytosol] + L-Cysteine [cytosol]
   Genes: HFBJIN_04400 or HFBJIN_05330 or HFBJIN_08260 or HFBJIN_12920 or HFBJIN_14345 or HFBJIN_14950 or HFBJIN_20830 or HFBJIN_23020

271. L-asparagine transport in via proton symport (rxn05508_c0)
   H+ [extracellular space] + L-Asparagine [extracellular space] <=> H+ [cytosol] + L-Asparagine [cytosol]
   Genes: HFBJIN_04400 or HFBJIN_20285 or HFBJIN_20595

272. L-asparagine transport in via proton antiport (vacuolar) (rxn13229_c0)
   L-Asparagine [cytosol] + H+ [extracellular space] => H+ [cytosol] + L-Asparagine [extracellular space]
   Genes: HFBJIN_04400 or HFBJIN_20285 or HFBJIN_20595

273. L-asparagine transport via ABC system (periplasm) (rxn08160_c0), EC 3.6.3.21
   H2O [cytosol] + ATP [cytosol] + L-Asparagine [extracellular space] => Phosphate [cytosol] + H+ [cytosol] + ADP [cytosol] + L-Asparagine [cytosol]
   Genes: HFBJIN_12465 or HFBJIN_21220 or HFBJIN_24360

274. calcium efflux  via ABC system (rxn05513_c0), EC 3.6.3.-, 3.6.3.8, 7.2.2.h
   H2O [cytosol] + ATP [cytosol] + Ca2+ [cytosol] => Phosphate [cytosol] + H+ [cytosol] + ADP [cytosol] + Ca2+ [extracellular space]
   Genes: HFBJIN_01645 or HFBJIN_04555 or HFBJIN_05620 or HFBJIN_07820 or HFBJIN_21835 or HFBJIN_21885 or HFBJIN_22800

275. calcium transport in/out via proton antiporter (rxn05514_c0), EC 2.A.19.-.-
   2 H+ [extracellular space] + Ca2+ [cytosol] <=> 2 H+ [cytosol] + Ca2+ [extracellular space]
   Genes: HFBJIN_09795 or HFBJIN_15140 or HFBJIN_15760

276. calcium transport via ABC system (rxn10447_c0), EC 3.6.3.-
   H2O [cytosol] + ATP [cytosol] + Ca2+ [extracellular space] => Phosphate [cytosol] + H+ [cytosol] + ADP [cytosol] + Ca2+ [cytosol]
   Genes: HFBJIN_01645 or HFBJIN_04555 or HFBJIN_05620 or HFBJIN_07820 or HFBJIN_21835 or HFBJIN_21885 or HFBJIN_22800

277. calcium / sodium antiporter (1:1) (rxn08188_c0)
   3 Na+ [extracellular space] + Ca2+ [cytosol] => 3 Na+ [cytosol] + Ca2+ [extracellular space]
   Genes: HFBJIN_09795 or HFBJIN_15140 or HFBJIN_15760

278. Cadmium-translocating P-type ATPase (rxn05516_c0), EC 3.6.3.3, 3.6.3.46, 3.A.3.-.-
   H2O [cytosol] + ATP [cytosol] + Cd2+ [cytosol] => Phosphate [cytosol] + H+ [cytosol] + ADP [cytosol] + Cd2+ [extracellular space]
   Genes: HFBJIN_05620 or HFBJIN_07820 or HFBJIN_15765 or HFBJIN_15900 or HFBJIN_24465

279. cadmium (Cd+2) transport out via proton antiport (periplasm) (rxn08196_c0)
   H+ [extracellular space] + Cd2+ [cytosol] <=> H+ [cytosol] + Cd2+ [extracellular space]
   Genes: HFBJIN_09795 or HFBJIN_12920 or HFBJIN_13925 or HFBJIN_15150 or HFBJIN_20690

280. cadmium transport in via ABC system (rxn10453_c0)
   H2O [cytosol] + ATP [cytosol] + Cd2+ [extracellular space] => Phosphate [cytosol] + H+ [cytosol] + ADP [cytosol] + Cd2+ [cytosol]
   Genes: HFBJIN_05620 or HFBJIN_07820 or HFBJIN_15765 or HFBJIN_15900 or HFBJIN_24465

281. Copper-transporting ATPase (rxn05528_c0), EC 3.6.3.-, 3.6.3.4, 3.A.3.-.-
   H2O [cytosol] + ATP [cytosol] + Cu2+ [cytosol] => Phosphate [cytosol] + H+ [cytosol] + ADP [cytosol] + Cu2+ [extracellular space]
   Genes: HFBJIN_03300 or HFBJIN_07820 or HFBJIN_15900 or HFBJIN_24465

282. copper transport out via proton antiport (rxn08275_c0)
   H+ [extracellular space] + Cu2+ [cytosol] <=> H+ [cytosol] + Cu2+ [extracellular space]
   Genes: HFBJIN_00285 or HFBJIN_04400 or HFBJIN_09795 or HFBJIN_12920 or HFBJIN_14880 or HFBJIN_15150 or HFBJIN_20690

283. Copper transport via ABC system (rxn10481_c0)
   H2O [cytosol] + ATP [cytosol] + Cu2+ [extracellular space] => Phosphate [cytosol] + H+ [cytosol] + ADP [cytosol] + Cu2+ [cytosol]
   Genes: HFBJIN_03300 or HFBJIN_07820 or HFBJIN_15900 or HFBJIN_24465

284. glycerol transport in/out via diffusion reversible (rxn05581_c0)
   Glycerol [cytosol] <=> Glycerol [extracellular space]

285. Glycerol transport via proton symport (rxn12529_c0)
   H+ [extracellular space] + Glycerol [extracellular space] => H+ [cytosol] + Glycerol [cytosol]
   Genes: HFBJIN_00705

286. melibiose transport in via symport (rxn05612_c0)
   H+ [extracellular space] + Melibiose [extracellular space] <=> H+ [cytosol] + Melibiose [cytosol]
   Genes: HFBJIN_09480

287. melibiose transport in via antiport (periplasm) (rxn08907_c0)
   Melibiose [cytosol] + H+ [extracellular space] => H+ [cytosol] + Melibiose [extracellular space]
   Genes: HFBJIN_09480

288. ATP phosphohydrolase (molybdate-importing) (rxn05619_c0), EC 3.6.3.29, 3.A.1.8.-
   H2O [cytosol] + ATP [cytosol] + Molybdate [extracellular space] => Phosphate [cytosol] + H+ [cytosol] + ADP [cytosol] + Molybdate [cytosol]
   Genes: HFBJIN_10235 or HFBJIN_18985 or HFBJIN_19260 or HFBJIN_21310 or HFBJIN_25290

289. molybdate transport via diffusion (extracellular to periplasm) (rxn08956_c0)
   Molybdate [cytosol] <=> Molybdate [extracellular space]

290. Transport of succinate, extracellular (rxn05654_c0), EC 2.A.56.-.-
   2 H+ [extracellular space] + Succinate [extracellular space] <=> 2 H+ [cytosol] + Succinate [cytosol]
   Genes: HFBJIN_08260 or HFBJIN_09935 or HFBJIN_16735 or HFBJIN_25995

291. succinate transport out via proton antiport (periplasm) (rxn09270_c0)
   Succinate [cytosol] + H+ [extracellular space] => H+ [cytosol] + Succinate [extracellular space]
   Genes: HFBJIN_08260 or HFBJIN_09935 or HFBJIN_16735 or HFBJIN_25995

292. Succinate transport via ABC system (rxn10138_c0)
   H2O [cytosol] + ATP [cytosol] + Succinate [extracellular space] => Phosphate [cytosol] + H+ [cytosol] + ADP [cytosol] + Succinate [cytosol]
   Genes: HFBJIN_04425

293. Lactose transport via proton aniport (periplasm) (rxn08779_c0)
   LACT [cytosol] + H+ [extracellular space] => H+ [cytosol] + LACT [extracellular space]
   Genes: HFBJIN_00705

294. Lactose transport via proton symport (periplasm) (rxn08781_c0)
   H+ [extracellular space] + LACT [extracellular space] <=> H+ [cytosol] + LACT [cytosol]
   Genes: HFBJIN_00705

295. Lactose transport via PEP:Pyr PTS (rxn10865_c0)
   Phosphoenolpyruvate [cytosol] + LACT [extracellular space] => Pyruvate [cytosol] + Lactose-6-phosphate [cytosol]
   Genes: HFBJIN_05185 or HFBJIN_13945 or HFBJIN_19495 or HFBJIN_23545